# Biosynthesis of amino acids - Klebsiella michiganensis M1
KEGG pathway kom01230
Organism: Klebsiella michiganensis M1 (Prokaryotes > Bacteria > Enterobacteria > Klebsiella)
The steps and any description are KEGG's general ones. This genome's genes are matched to them by orthology.
Class: Pathway map

Valine/isoleucine biosynthesis, pyruvate => valine / 2-oxobutanoate => isoleucine (module M00019, complete in this genome):
(1) Pyruvate => (S)-2-Acetolactate. (S)-2-Acetolactate + CO2 <=> 2 Pyruvate (R00226, EC 2.2.1.6). Catalysed by acetolactate synthase I/II/III large subunit: HR38_04925, HR38_06025, HR38_09595, HR38_20690; acetolactate synthase I/III small subunit: HR38_04920, ilvH (HR38_09600); acetolactate synthase II small subunit: ilvM (HR38_06030), ilvM (HR38_29710).
(2) (S)-2-Acetolactate <=> 3-Hydroxy-3-methyl-2-oxobutanoic acid (R05071, EC 1.1.1.86). Catalysed by ketol-acid reductoisomerase: HR38_06055, HR38_29630.
(3) 3-Hydroxy-3-methyl-2-oxobutanoic acid => (R)-2,3-Dihydroxy-3-methylbutanoate. (R)-2,3-Dihydroxy-3-methylbutanoate + NADP+ <=> 3-Hydroxy-3-methyl-2-oxobutanoic acid + NADPH + H+ (R04440, EC 1.1.1.86). Catalysed by ketol-acid reductoisomerase: HR38_06055, HR38_29630.
- Alternative to steps 2-3: (S)-2-Acetolactate => (R)-2,3-Dihydroxy-3-methylbutanoate. (R)-2,3-Dihydroxy-3-methylbutanoate + NADP+ <=> (S)-2-Acetolactate + NADPH + H+ (R04439, EC 1.1.1.86). Catalysed by ketol-acid reductoisomerase: HR38_06055, HR38_29630.
(4) (R)-2,3-Dihydroxy-3-methylbutanoate => 3-Methyl-2-oxobutanoic acid. (R)-2,3-Dihydroxy-3-methylbutanoate <=> 3-Methyl-2-oxobutanoic acid + H2O (R04441, EC 4.2.1.9). Catalysed by dihydroxy-acid dehydratase: HR38_06040, HR38_29700.
(5) 3-Methyl-2-oxobutanoic acid <=> L-Valine. L-Valine + 2-Oxoglutarate <=> 3-Methyl-2-oxobutanoic acid + L-Glutamate (R01214, EC 2.6.1.42). Catalysed by branched-chain amino acid aminotransferase: HR38_06035, HR38_15035, HR38_29705.
(6) New starting compound: 2-Oxobutanoate => (S)-2-Aceto-2-hydroxybutanoate. Pyruvate + 2-Oxobutanoate <=> (S)-2-Aceto-2-hydroxybutanoate + CO2 (R08648, EC 2.2.1.6). Catalysed by acetolactate synthase I/II/III large subunit: HR38_04925, HR38_06025, HR38_09595, HR38_20690; acetolactate synthase I/III small subunit: HR38_04920, ilvH; acetolactate synthase II small subunit: ilvM.
(7) (S)-2-Aceto-2-hydroxybutanoate <=> (R)-3-Hydroxy-3-methyl-2-oxopentanoate (R05069, EC 1.1.1.86). Catalysed by ketol-acid reductoisomerase: HR38_06055, HR38_29630.
(8) (R)-3-Hydroxy-3-methyl-2-oxopentanoate => (R)-2,3-Dihydroxy-3-methylpentanoate. (R)-2,3-Dihydroxy-3-methylpentanoate + NADP+ <=> (R)-3-Hydroxy-3-methyl-2-oxopentanoate + NADPH + H+ (R05068, EC 1.1.1.86). Catalysed by ketol-acid reductoisomerase: HR38_06055, HR38_29630.
(9) (R)-2,3-Dihydroxy-3-methylpentanoate => (S)-3-Methyl-2-oxopentanoic acid. (R)-2,3-Dihydroxy-3-methylpentanoate <=> (S)-3-Methyl-2-oxopentanoic acid + H2O (R05070, EC 4.2.1.9). Catalysed by dihydroxy-acid dehydratase: HR38_06040, HR38_29700.
(10) (S)-3-Methyl-2-oxopentanoic acid <=> L-Isoleucine. L-Isoleucine + 2-Oxoglutarate <=> (S)-3-Methyl-2-oxopentanoic acid + L-Glutamate (R02199, EC 2.6.1.42). Catalysed by branched-chain amino acid aminotransferase: HR38_06035, HR38_15035, HR38_29705.

Lysine biosynthesis, succinyl-DAP pathway, aspartate => lysine (module M00016, complete in this genome):
(1) L-Aspartate => 4-Phospho-L-aspartate. ATP + L-Aspartate <=> ADP + 4-Phospho-L-aspartate (R00480, EC 2.7.2.4). Catalysed by aspartate kinase: HR38_06840; bifunctional aspartokinase / homoserine dehydrogenase 1: thrA (HR38_09145); bifunctional aspartokinase / homoserine dehydrogenase 2: metL (HR38_05860).
(2) 4-Phospho-L-aspartate => L-Aspartate 4-semialdehyde. L-Aspartate 4-semialdehyde + Orthophosphate + NADP+ <=> 4-Phospho-L-aspartate + NADPH + H+ (R02291, EC 1.2.1.11). Catalysed by aspartate-semialdehyde dehydrogenase: HR38_03310, HR38_17600.
(3) L-Aspartate 4-semialdehyde => (2S,4S)-4-Hydroxy-2,3,4,5-tetrahydrodipicolinate. L-Aspartate 4-semialdehyde + Pyruvate <=> (2S,4S)-4-Hydroxy-2,3,4,5-tetrahydrodipicolinate + H2O (R10147, EC 4.3.3.7). Catalysed by 4-hydroxy-tetrahydrodipicolinate synthase: HR38_10655, HR38_14895, HR38_22395, HR38_25255.
(4) (2S,4S)-4-Hydroxy-2,3,4,5-tetrahydrodipicolinate => 2,3,4,5-Tetrahydrodipicolinate. 2,3,4,5-Tetrahydrodipicolinate + NAD+ + H2O <=> (2S,4S)-4-Hydroxy-2,3,4,5-tetrahydrodipicolinate + NADH + H+ (R04198, EC 1.17.1.8). Catalysed by 4-hydroxy-tetrahydrodipicolinate reductase: HR38_09380. Alternatively: 2,3,4,5-Tetrahydrodipicolinate + NADP+ + H2O <=> (2S,4S)-4-Hydroxy-2,3,4,5-tetrahydrodipicolinate + NADPH + H+ (R04199, EC 1.17.1.8). Catalysed by 4-hydroxy-tetrahydrodipicolinate reductase: HR38_09380.
(5) 2,3,4,5-Tetrahydrodipicolinate => N-Succinyl-2-L-amino-6-oxoheptanedioate. Succinyl-CoA + 2,3,4,5-Tetrahydrodipicolinate + H2O <=> CoA + N-Succinyl-2-L-amino-6-oxoheptanedioate (R04365, EC 2.3.1.117). Catalysed by 2,3,4,5-tetrahydropyridine-2,6-dicarboxylate N-succinyltransferase: dapD (HR38_10160).
(6) N-Succinyl-2-L-amino-6-oxoheptanedioate => N-Succinyl-LL-2,6-diaminoheptanedioate. N-Succinyl-LL-2,6-diaminoheptanedioate + 2-Oxoglutarate <=> N-Succinyl-2-L-amino-6-oxoheptanedioate + L-Glutamate (R04475, EC 2.6.1.17). Catalysed by acetylornithine/N-succinyldiaminopimelate aminotransferase: argD (HR38_03095).
(7) N-Succinyl-LL-2,6-diaminoheptanedioate => LL-2,6-Diaminoheptanedioate. N-Succinyl-LL-2,6-diaminoheptanedioate + H2O <=> Succinate + LL-2,6-Diaminoheptanedioate (R02734, EC 3.5.1.18). Catalysed by succinyl-diaminopimelate desuccinylase: HR38_19035, HR38_25220.
(8) LL-2,6-Diaminoheptanedioate <=> meso-2,6-Diaminoheptanedioate (R02735, EC 5.1.1.7). Catalysed by diaminopimelate epimerase: dapF (HR38_06270).
(9) meso-2,6-Diaminoheptanedioate => L-Lysine. meso-2,6-Diaminoheptanedioate <=> L-Lysine + CO2 (R00451, EC 4.1.1.20). Catalysed by diaminopimelate decarboxylase: HR38_00145.

Methionine biosynthesis, aspartate => homoserine => methionine (module M00017, complete in this genome):
(1) L-Aspartate => 4-Phospho-L-aspartate. Reaction R00480 (HR38_06840, thrA, metL), as in step 1 of module M00016.
(2) 4-Phospho-L-aspartate => L-Aspartate 4-semialdehyde. Reaction R02291 (HR38_03310, HR38_17600), as in step 2 of module M00016.
(3) L-Aspartate 4-semialdehyde => L-Homoserine. L-Homoserine + NAD+ <=> L-Aspartate 4-semialdehyde + NADH + H+ (R01773, EC 1.1.1.3). Catalysed by bifunctional aspartokinase / homoserine dehydrogenase 1: thrA; bifunctional aspartokinase / homoserine dehydrogenase 2: metL. Alternatively: L-Homoserine + NADP+ <=> L-Aspartate 4-semialdehyde + NADPH + H+ (R01775, EC 1.1.1.3). Catalysed by bifunctional aspartokinase / homoserine dehydrogenase 1: thrA; bifunctional aspartokinase / homoserine dehydrogenase 2: metL.
(4) L-Homoserine => O-Succinyl-L-homoserine. Succinyl-CoA + L-Homoserine <=> CoA + O-Succinyl-L-homoserine (R01777, EC 2.3.1.46). Catalysed by homoserine O-succinyltransferase/O-acetyltransferase: HR38_06710.
(5) O-Succinyl-L-homoserine => L-Cystathionine. O-Succinyl-L-homoserine + L-Cysteine <=> L-Cystathionine + Succinate (R03260, EC 2.5.1.48). Catalysed by cystathionine gamma-synthase: HR38_05855.
(6) From the product of step 3: L-Homoserine => O-Phospho-L-homoserine. ATP + L-Homoserine <=> ADP + O-Phospho-L-homoserine (R01771, EC 2.7.1.39). Catalysed by homoserine kinase: HR38_09150.
(7) O-Phospho-L-homoserine => L-Cystathionine. Reaction R13363. No gene is listed for this step.
(8) L-Cystathionine => L-Homocysteine. L-Cystathionine + H2O <=> L-Homocysteine + Ammonia + Pyruvate (R01286, EC 4.4.1.13). Catalysed by cysteine-S-conjugate beta-lyase: HR38_01250; cysteine-S-conjugate beta-lyase: HR38_20225.
(9) L-Homocysteine => L-Methionine. 5-Methyltetrahydrofolate + L-Homocysteine <=> Tetrahydrofolate + L-Methionine (R00946, EC 2.1.1.13). Catalysed by 5-methyltetrahydrofolate--homocysteine methyltransferase: metH (HR38_06740). Alternatively: 5-Methyltetrahydropteroyltri-L-glutamate + L-Homocysteine <=> Tetrahydropteroyltri-L-glutamate + L-Methionine (R04405, EC 2.1.1.14). Catalysed by 5-methyltetrahydropteroyltriglutamate--homocysteine methyltransferase: HR38_06355, HR38_19680.

Histidine biosynthesis, PRPP => histidine (module M00026, complete in this genome):
(1) 5-Phospho-alpha-D-ribose 1-diphosphate => 1-(5-Phospho-D-ribosyl)-ATP. 1-(5-Phospho-D-ribosyl)-ATP + Diphosphate <=> ATP + 5-Phospho-alpha-D-ribose 1-diphosphate (R01071, EC 2.4.2.17). Catalysed by ATP phosphoribosyltransferase: hisG (HR38_23120).
(2) 1-(5-Phospho-D-ribosyl)-ATP => Phosphoribosyl-AMP. 1-(5-Phospho-D-ribosyl)-ATP + H2O <=> Phosphoribosyl-AMP + Diphosphate (R04035, EC 3.6.1.31). Catalysed by phosphoribosyl-AMP cyclohydrolase / phosphoribosyl-ATP pyrophosphohydrolase: HR38_23155.
(3) Phosphoribosyl-AMP => 5-(5-Phospho-D-ribosylaminoformimino)-1-(5-phosphoribosyl)-imidazole-4-carboxamide. Phosphoribosyl-AMP + H2O <=> 5-(5-Phospho-D-ribosylaminoformimino)-1-(5-phosphoribosyl)-imidazole-4-carboxamide (R04037, EC 3.5.4.19). Catalysed by phosphoribosyl-AMP cyclohydrolase / phosphoribosyl-ATP pyrophosphohydrolase: HR38_23155.
(4) 5-(5-Phospho-D-ribosylaminoformimino)-1-(5-phosphoribosyl)-imidazole-4-carboxamide <=> N-(5'-Phospho-D-1'-ribulosylformimino)-5-amino-1-(5''-phospho-D-ribosyl)-4-imidazolecarboxamide (R04640, EC 5.3.1.16). Catalysed by phosphoribosylformimino-5-aminoimidazole carboxamide ribotide isomerase: HR38_23145.
(5) N-(5'-Phospho-D-1'-ribulosylformimino)-5-amino-1-(5''-phospho-D-ribosyl)-4-imidazolecarboxamide => D-erythro-1-(Imidazol-4-yl)glycerol 3-phosphate. N-(5'-Phospho-D-1'-ribulosylformimino)-5-amino-1-(5''-phospho-D-ribosyl)-4-imidazolecarboxamide + L-Glutamine <=> D-erythro-1-(Imidazol-4-yl)glycerol 3-phosphate + 1-(5'-Phosphoribosyl)-5-amino-4-imidazolecarboxamide + L-Glutamate (R04558, EC 4.3.2.10). Catalysed by imidazole glycerol-phosphate synthase subunit HisF: HR38_23150; imidazole glycerol-phosphate synthase subunit HisH: hisH (HR38_23140).
(6) D-erythro-1-(Imidazol-4-yl)glycerol 3-phosphate => 3-(Imidazol-4-yl)-2-oxopropyl phosphate. D-erythro-1-(Imidazol-4-yl)glycerol 3-phosphate <=> 3-(Imidazol-4-yl)-2-oxopropyl phosphate + H2O (R03457, EC 4.2.1.19). Catalysed by imidazoleglycerol-phosphate dehydratase / histidinol-phosphatase: HR38_23135.
(7) 3-(Imidazol-4-yl)-2-oxopropyl phosphate => L-Histidinol phosphate. L-Histidinol phosphate + 2-Oxoglutarate <=> 3-(Imidazol-4-yl)-2-oxopropyl phosphate + L-Glutamate (R03243, EC 2.6.1.9). Catalysed by histidinol-phosphate aminotransferase: HR38_23130.
(8) L-Histidinol phosphate => L-Histidinol. L-Histidinol phosphate + H2O <=> L-Histidinol + Orthophosphate (R03013, EC 3.1.3.15). Catalysed by imidazoleglycerol-phosphate dehydratase / histidinol-phosphatase: HR38_23135.
(9) L-Histidinol => L-Histidinal. L-Histidinol + NAD+ <=> L-Histidinal + NADH + H+ (R03012, EC 1.1.1.23). Catalysed by histidinol dehydrogenase: hisD (HR38_23125).
(10) L-Histidinal => L-Histidine. L-Histidinal + H2O + NAD+ <=> L-Histidine + NADH + H+ (R01163, EC 1.1.1.23). Catalysed by histidinol dehydrogenase: hisD.

Shikimate pathway, phosphoenolpyruvate + erythrose-4P => chorismate (module M00022, complete in this genome):
(1) Phosphoenolpyruvate + D-Erythrose 4-phosphate => 2-Dehydro-3-deoxy-D-arabino-heptonate 7-phosphate. Phosphoenolpyruvate + D-Erythrose 4-phosphate + H2O <=> 2-Dehydro-3-deoxy-D-arabino-heptonate 7-phosphate + Orthophosphate (R01826, EC 2.5.1.54). Catalysed by 3-deoxy-7-phosphoheptulonate synthase: HR38_13565, HR38_21155, HR38_25830.
(2) 2-Dehydro-3-deoxy-D-arabino-heptonate 7-phosphate => 3-Dehydroquinate. 2-Dehydro-3-deoxy-D-arabino-heptonate 7-phosphate <=> 3-Dehydroquinate + Orthophosphate (R03083, EC 4.2.3.4). Catalysed by 3-dehydroquinate synthase: aroB (HR38_03175).
(3) 3-Dehydroquinate => 3-Dehydroshikimate. 3-Dehydroquinate <=> 3-Dehydroshikimate + H2O (R03084, EC 4.2.1.10). Catalysed by 3-dehydroquinate dehydratase I: HR38_09550.
(4) 3-Dehydroshikimate => Shikimate. Shikimate + NADP+ <=> 3-Dehydroshikimate + NADPH + H+ (R02413, EC 1.1.1.25). Catalysed by shikimate dehydrogenase: HR38_02755.
(5) Shikimate => Shikimate 3-phosphate. ATP + Shikimate <=> ADP + Shikimate 3-phosphate (R02412, EC 2.7.1.71). Catalysed by shikimate kinase: aroK (HR38_03180), HR38_11165.
(6) Shikimate 3-phosphate => 5-O-(1-Carboxyvinyl)-3-phosphoshikimate. Phosphoenolpyruvate + Shikimate 3-phosphate <=> Orthophosphate + 5-O-(1-Carboxyvinyl)-3-phosphoshikimate (R03460, EC 2.5.1.19). Catalysed by 3-phosphoshikimate 1-carboxyvinyltransferase: HR38_14520.
(7) 5-O-(1-Carboxyvinyl)-3-phosphoshikimate => Chorismate. 5-O-(1-Carboxyvinyl)-3-phosphoshikimate <=> Chorismate + Orthophosphate (R01714, EC 4.2.3.5). Catalysed by chorismate synthase: HR38_24765.

Tryptophan biosynthesis, chorismate => tryptophan (module M00023, complete in this genome):
(1) Chorismate => Anthranilate. Chorismate + Ammonia <=> Anthranilate + Pyruvate + H2O (R00985, EC 4.1.3.27). Catalysed by anthranilate synthase component I: HR38_16635; anthranilate synthase/phosphoribosyltransferase: HR38_16630. Alternatively: Chorismate + L-Glutamine <=> Anthranilate + Pyruvate + L-Glutamate (R00986, EC 4.1.3.27). Catalysed by anthranilate synthase component I: HR38_16635; anthranilate synthase/phosphoribosyltransferase: HR38_16630.
(2) Anthranilate => N-(5-Phospho-D-ribosyl)anthranilate. N-(5-Phospho-D-ribosyl)anthranilate + Diphosphate <=> Anthranilate + 5-Phospho-alpha-D-ribose 1-diphosphate (R01073, EC 2.4.2.18). Catalysed by anthranilate synthase/phosphoribosyltransferase: HR38_16630.
(3) N-(5-Phospho-D-ribosyl)anthranilate <=> 1-(2-Carboxyphenylamino)-1-deoxy-D-ribulose 5-phosphate (R03509, EC 5.3.1.24). Catalysed by indole-3-glycerol phosphate synthase / phosphoribosylanthranilate isomerase: HR38_16625.
(4) 1-(2-Carboxyphenylamino)-1-deoxy-D-ribulose 5-phosphate => Indoleglycerol phosphate. 1-(2-Carboxyphenylamino)-1-deoxy-D-ribulose 5-phosphate <=> Indoleglycerol phosphate + CO2 + H2O (R03508, EC 4.1.1.48). Catalysed by indole-3-glycerol phosphate synthase / phosphoribosylanthranilate isomerase: HR38_16625.
(5) Indoleglycerol phosphate => L-Tryptophan. L-Serine + Indoleglycerol phosphate <=> L-Tryptophan + D-Glyceraldehyde 3-phosphate + H2O (R02722, EC 4.2.1.20). Catalysed by tryptophan synthase alpha chain: HR38_16615; tryptophan synthase beta chain: HR38_16620.

Glycolysis, core module involving three-carbon compounds (module M00002, complete in this genome):
(1) Glycerone phosphate <=> D-Glyceraldehyde 3-phosphate. D-Glyceraldehyde 3-phosphate <=> Glycerone phosphate (R01015, EC 5.3.1.1). Catalysed by triosephosphate isomerase (TIM): HR38_04535.
(2) D-Glyceraldehyde 3-phosphate <=> 3-Phospho-D-glyceroyl phosphate. D-Glyceraldehyde 3-phosphate + Orthophosphate + NAD+ <=> 3-Phospho-D-glyceroyl phosphate + NADH + H+ (R01061, EC 1.2.1.12). Catalysed by glyceraldehyde 3-phosphate dehydrogenase (phosphorylating): HR38_16275, HR38_17700, HR38_17870.
(3) 3-Phospho-D-glyceroyl phosphate <=> 3-Phospho-D-glycerate. ATP + 3-Phospho-D-glycerate <=> ADP + 3-Phospho-D-glyceroyl phosphate (R01512, EC 2.7.2.3). Catalysed by phosphoglycerate kinase: HR38_00955.
(4) 3-Phospho-D-glycerate <=> 2-Phospho-D-glycerate. 2-Phospho-D-glycerate <=> 3-Phospho-D-glycerate (R01518, EC 5.4.2.11, 5.4.2.12). Catalysed by 2,3-bisphosphoglycerate-dependent phosphoglycerate mutase: gpmA (HR38_13570); 2,3-bisphosphoglycerate-independent phosphoglycerate mutase: HR38_04320; 2,3-bisphosphoglycerate-dependent phosphoglycerate mutase: HR38_09105.
(5) 2-Phospho-D-glycerate <=> Phosphoenolpyruvate. 2-Phospho-D-glycerate <=> Phosphoenolpyruvate + H2O (R00658, EC 4.2.1.11). Catalysed by enolase 1/2/3: eno (HR38_27265).
(6) Phosphoenolpyruvate => Pyruvate. ATP + Pyruvate <=> ADP + Phosphoenolpyruvate (R00200, EC 2.7.1.40). Catalysed by pyruvate kinase: HR38_21045, HR38_22175.

Ornithine biosynthesis, glutamate => ornithine (module M00028, complete in this genome):
(1) L-Glutamate => N-Acetyl-L-glutamate. Acetyl-CoA + L-Glutamate <=> CoA + N-Acetyl-L-glutamate (R00259, EC 2.3.1.1). Catalysed by amino-acid N-acetyltransferase: HR38_00015.
(2) N-Acetyl-L-glutamate => N-Acetyl-L-glutamate 5-phosphate. ATP + N-Acetyl-L-glutamate <=> ADP + N-Acetyl-L-glutamate 5-phosphate (R02649, EC 2.7.2.8). Catalysed by acetylglutamate kinase: HR38_05920.
(3) N-Acetyl-L-glutamate 5-phosphate => N-Acetyl-L-glutamate 5-semialdehyde. N-Acetyl-L-glutamate 5-semialdehyde + Orthophosphate + NADP+ <=> N-Acetyl-L-glutamate 5-phosphate + NADPH + H+ (R03443, EC 1.2.1.38). Catalysed by N-acetyl-gamma-glutamyl-phosphate reductase: HR38_05915.
(4) N-Acetyl-L-glutamate 5-semialdehyde => N-Acetylornithine. N-Acetylornithine + 2-Oxoglutarate <=> N-Acetyl-L-glutamate 5-semialdehyde + L-Glutamate (R02283, EC 2.6.1.11). Catalysed by acetylornithine/N-succinyldiaminopimelate aminotransferase: argD.
(5) N-Acetylornithine => L-Ornithine. N-Acetylornithine + H2O <=> Acetate + L-Ornithine (R00669, EC 3.5.1.16). Catalysed by acetylornithine deacetylase: HR38_05910, HR38_17580.

Pentose phosphate pathway, non-oxidative phase, fructose-6P => ribose-5P (module M00007, complete in this genome):
(1) D-Fructose 6-phosphate + D-Glyceraldehyde 3-phosphate <=> D-Erythrose 4-phosphate + D-Xylulose 5-phosphate (R01067, EC 2.2.1.1). Catalysed by transketolase: HR38_00990, HR38_12620, HR38_12625, HR38_13865, HR38_13870, HR38_14465, HR38_14470, HR38_16010, HR38_24575, HR38_24580, HR38_25190.
(2) D-Erythrose 4-phosphate + D-Fructose 6-phosphate <=> Sedoheptulose 7-phosphate + D-Glyceraldehyde 3-phosphate. Sedoheptulose 7-phosphate + D-Glyceraldehyde 3-phosphate <=> D-Erythrose 4-phosphate + D-Fructose 6-phosphate (R08575, EC 2.2.1.2). Catalysed by transaldolase: HR38_09170, HR38_16005.
(3) Sedoheptulose 7-phosphate + D-Glyceraldehyde 3-phosphate <=> D-Ribose 5-phosphate + D-Xylulose 5-phosphate (R01641, EC 2.2.1.1). Catalysed by transketolase: HR38_00990, HR38_12620, HR38_12625, HR38_13865, HR38_13870, HR38_14465, HR38_14470, HR38_16010, HR38_24575, HR38_24580, HR38_25190.
(4) D-Xylulose 5-phosphate <=> D-Ribulose 5-phosphate. D-Ribulose 5-phosphate <=> D-Xylulose 5-phosphate (R01529, EC 5.1.3.1). Catalysed by ribulose-phosphate 3-epimerase: HR38_03160.
(5) D-Ribulose 5-phosphate <=> D-Ribose 5-phosphate. D-Ribose 5-phosphate <=> D-Ribulose 5-phosphate (R01056, EC 5.3.1.6). Catalysed by ribose 5-phosphate isomerase A: HR38_00900; ribose 5-phosphate isomerase B: HR38_07200.

Serine biosynthesis, glycerate-3P => serine (module M00020, complete in this genome):
(1) 3-Phospho-D-glycerate <=> 3-Phosphonooxypyruvate. 3-Phospho-D-glycerate + NAD+ <=> 3-Phosphonooxypyruvate + NADH + H+ (R01513, EC 1.1.1.95). Catalysed by D-3-phosphoglycerate dehydrogenase / 2-oxoglutarate reductase: HR38_00895, HR38_03625, HR38_12810, HR38_19300.
(2) 3-Phosphonooxypyruvate <=> O-Phospho-L-serine. O-Phospho-L-serine + 2-Oxoglutarate <=> 3-Phosphonooxypyruvate + L-Glutamate (R04173, EC 2.6.1.52). Catalysed by phosphoserine aminotransferase: HR38_14515.
(3) O-Phospho-L-serine => L-Serine. O-Phospho-L-serine + H2O <=> L-Serine + Orthophosphate (R00582, EC 3.1.3.3). Catalysed by phosphoserine phosphatase: serB (HR38_09070).

Phenylalanine biosynthesis, chorismate => phenylpyruvate => phenylalanine (module M00024, complete in this genome):
(1) Chorismate <=> Prephenate (R01715, EC 5.4.99.5). Catalysed by chorismate mutase: HR38_17020; chorismate mutase / prephenate dehydratase: pheA (HR38_25815); chorismate mutase / prephenate dehydrogenase: tyrA (HR38_25825).
(2) Prephenate => Phenylpyruvate. Prephenate <=> Phenylpyruvate + H2O + CO2 (R01373, EC 4.2.1.51, 4.2.1.91). Catalysed by cyclohexadienyl dehydratase: HR38_26410; chorismate mutase / prephenate dehydratase: pheA.
(3) Phenylpyruvate => L-Phenylalanine. L-Phenylalanine + 2-Oxoglutarate <=> Phenylpyruvate + L-Glutamate (R00694, EC 2.6.1.1, 2.6.1.57, 2.6.1.9). Catalysed by aspartate aminotransferase: HR38_14885, HR38_16985; aspartate aminotransferase: HR38_14620; histidinol-phosphate aminotransferase: HR38_23130; aromatic-amino-acid transaminase: HR38_06990.

Tyrosine biosynthesis, chorismate => HPP => tyrosine (module M00025, complete in this genome):
(1) Chorismate => Prephenate. Reaction R01715 (HR38_17020, pheA, tyrA), as in step 1 of module M00024.
(2) Prephenate => 3-(4-Hydroxyphenyl)pyruvate. Prephenate + NAD+ <=> 3-(4-Hydroxyphenyl)pyruvate + CO2 + NADH + H+ (R01728, EC 1.3.1.12). Catalysed by chorismate mutase / prephenate dehydrogenase: tyrA.
(3) 3-(4-Hydroxyphenyl)pyruvate => L-Tyrosine. L-Tyrosine + 2-Oxoglutarate <=> 3-(4-Hydroxyphenyl)pyruvate + L-Glutamate (R00734, EC 2.6.1.1, 2.6.1.57, 2.6.1.9). Catalysed by aspartate aminotransferase: HR38_14885, HR38_16985; aspartate aminotransferase: HR38_14620; histidinol-phosphate aminotransferase: HR38_23130; aromatic-amino-acid transaminase: HR38_06990.

Citrate cycle, first carbon oxidation, oxaloacetate => 2-oxoglutarate (module M00010, complete in this genome):
(1) Oxaloacetate + Acetyl-CoA => Citrate. Citrate + CoA <=> Acetyl-CoA + H2O + Oxaloacetate (R00351, EC 2.3.3.1). Catalysed by citrate synthase: gltA (HR38_13340), gltA (HR38_23340).
(2) Citrate => Isocitrate. Citrate <=> cis-Aconitate + H2O (R01325, EC 4.2.1.3). Catalysed by aconitate hydratase: HR38_09310, HR38_16705; aconitate hydratase 2 / 2-methylisocitrate dehydratase: HR38_09805. Then: Isocitrate <=> cis-Aconitate + H2O (R01900, EC 4.2.1.3). Catalysed by aconitate hydratase: HR38_09310, HR38_16705; aconitate hydratase 2 / 2-methylisocitrate dehydratase: HR38_09805. Alternatively: Citrate <=> Isocitrate (R01324, EC 4.2.1.3). Catalysed by aconitate hydratase: HR38_09310, HR38_16705; aconitate hydratase 2 / 2-methylisocitrate dehydratase: HR38_09805.
(3) Isocitrate => 2-Oxoglutarate. Isocitrate + NADP+ <=> Oxalosuccinate + NADPH + H+ (R01899, EC 1.1.1.42). Catalysed by isocitrate dehydrogenase: HR38_16095. Then: Oxalosuccinate <=> 2-Oxoglutarate + CO2 (R00268, EC 1.1.1.42). Catalysed by isocitrate dehydrogenase: HR38_16095. Alternatively: Isocitrate + NADP+ <=> 2-Oxoglutarate + CO2 + NADPH + H+ (R00267, EC 1.1.1.42). Catalysed by isocitrate dehydrogenase: HR38_16095.

Proline biosynthesis, glutamate => proline (module M00015, complete in this genome):
(1) L-Glutamate => L-Glutamyl 5-phosphate. ATP + L-Glutamate <=> ADP + L-Glutamyl 5-phosphate (R00239, EC 2.7.2.11). Catalysed by glutamate 5-kinase: HR38_10820.
(2) L-Glutamyl 5-phosphate => L-Glutamate 5-semialdehyde. L-Glutamate 5-semialdehyde + Orthophosphate + NADP+ <=> L-Glutamyl 5-phosphate + NADPH + H+ (R03313, EC 1.2.1.41). Catalysed by glutamate-5-semialdehyde dehydrogenase: HR38_10815.
(3) L-Glutamate 5-semialdehyde => (S)-1-Pyrroline-5-carboxylate. L-Glutamate 5-semialdehyde <=> (S)-1-Pyrroline-5-carboxylate + H2O (R03314). Non-enzymatic.
(4) (S)-1-Pyrroline-5-carboxylate => L-Proline. L-Proline + NADP+ <=> (S)-1-Pyrroline-5-carboxylate + NADPH + H+ (R01251, EC 1.5.1.2). Catalysed by pyrroline-5-carboxylate reductase: HR38_11150, HR38_19375.

Arginine biosynthesis, ornithine => arginine (module M00844, complete in this genome):
(1) Carbamoyl phosphate + L-Ornithine => L-Citrulline. Carbamoyl phosphate + L-Ornithine <=> Orthophosphate + L-Citrulline (R01398, EC 2.1.3.3). Catalysed by ornithine carbamoyltransferase: HR38_08020.
(2) L-Citrulline + L-Aspartate => N-(L-Arginino)succinate. ATP + L-Citrulline + L-Aspartate <=> AMP + Diphosphate + N-(L-Arginino)succinate (R01954, EC 6.3.4.5). Catalysed by argininosuccinate synthase: HR38_02225.
(3) N-(L-Arginino)succinate => L-Arginine + Fumarate. N-(L-Arginino)succinate <=> Fumarate + L-Arginine (R01086, EC 4.3.2.1). Catalysed by argininosuccinate lyase: HR38_05925.

Cysteine biosynthesis, serine => cysteine (module M00021, complete in this genome):
(1) L-Serine => O-Acetyl-L-serine. L-Serine + Acetyl-CoA <=> O-Acetyl-L-serine + CoA (R00586, EC 2.3.1.30). Catalysed by serine O-acetyltransferase: cysE (HR38_04295), HR38_17050.
(2) O-Acetyl-L-serine + Hydrogen sulfide => L-Cysteine. O-Acetyl-L-serine + Hydrogen sulfide <=> L-Cysteine + Acetate (R00897, EC 2.5.1.47). Catalysed by cysteine synthase: HR38_11545, HR38_24995.

Cysteine biosynthesis, homocysteine + serine => cysteine (module M00338, complete in this genome):
(1) L-Serine + L-Homocysteine => L-Cystathionine. L-Serine + L-Homocysteine <=> L-Cystathionine + H2O (R01290, EC 4.2.1.22). Catalysed by cystathionine beta-synthase: HR38_01160.
(2) L-Cystathionine => L-Cysteine. L-Cystathionine + H2O <=> L-Cysteine + Ammonia + 2-Oxobutanoate (R01001, EC 4.4.1.1). Catalysed by cystathionine gamma-lyase: HR38_01165.

Cysteine biosynthesis, methionine => cysteine (module M00609, partly present):
(1) L-Methionine => S-Adenosyl-L-methionine. Orthophosphate + Diphosphate + S-Adenosyl-L-methionine <=> ATP + L-Methionine + H2O (R00177, EC 2.5.1.6). Catalysed by S-adenosylmethionine synthetase: HR38_01010.
(2) S-Adenosyl-L-methionine => S-Adenosyl-L-homocysteine. Reaction R10404. No gene is listed for this step.
(3) S-Adenosyl-L-homocysteine => S-Ribosyl-L-homocysteine. S-Adenosyl-L-homocysteine + H2O <=> S-Ribosyl-L-homocysteine + Adenine (R00194, EC 3.2.2.9). Catalysed by adenosylhomocysteine nucleosidase: HR38_10130.
(4) S-Ribosyl-L-homocysteine => L-Homocysteine. S-Ribosyl-L-homocysteine <=> (S)-4,5-Dihydroxypentane-2,3-dione + L-Homocysteine (R01291, EC 4.4.1.21). Catalysed by S-ribosylhomocysteine lyase: HR38_26580.
(5) L-Homocysteine => L-Cystathionine. Reaction R10305. No gene is listed for this step.
(6) L-Cystathionine => L-Cysteine. Reaction R01001 (HR38_01165), as in step 2 of module M00338.

Isoleucine biosynthesis, pyruvate => 2-oxobutanoate (module M00535, partly present):
(1) Pyruvate => (R)-2-Methylmalate. Reaction R07399. No gene is listed for this step.
(2) (R)-2-Methylmalate => 2-Methylmaleate. (R)-2-Methylmalate <=> 2-Methylmaleate + H2O (R03896, EC 4.2.1.35). Catalysed by 3-isopropylmalate/(R)-2-methylmalate dehydratase large subunit: HR38_09575; 3-isopropylmalate/(R)-2-methylmalate dehydratase small subunit: leuD (HR38_09570).
(3) 2-Methylmaleate => D-erythro-3-Methylmalate. 2-Methylmaleate + H2O <=> D-erythro-3-Methylmalate (R03898, EC 4.2.1.35). Catalysed by 3-isopropylmalate/(R)-2-methylmalate dehydratase large subunit: HR38_09575; 3-isopropylmalate/(R)-2-methylmalate dehydratase small subunit: leuD.
(4) D-erythro-3-Methylmalate => 2-Oxobutanoate. 2-Oxobutanoate + CO2 + NADH + H+ <=> D-erythro-3-Methylmalate + NAD+ (R00994, EC 1.1.1.85). Catalysed by 3-isopropylmalate dehydrogenase: HR38_09580.

Formaldehyde assimilation, ribulose monophosphate pathway (module M00345, partly present):
(1) D-Ribulose 5-phosphate + Formaldehyde <=> D-arabino-Hex-3-ulose 6-phosphate. Reaction R05338. No gene is listed for this step.
(2) D-arabino-Hex-3-ulose 6-phosphate <=> D-Fructose 6-phosphate. Reaction R05339. No gene is listed for this step.
(3) D-Fructose 6-phosphate <=> D-Fructose 1,6-bisphosphate. ATP + D-Fructose 6-phosphate <=> ADP + D-Fructose 1,6-bisphosphate (R00756, EC 2.7.1.11). Catalysed by 6-phosphofructokinase 1: HR38_05510, HR38_05800; 6-phosphofructokinase 2: HR38_21240.
(4) D-Fructose 1,6-bisphosphate <=> D-Glyceraldehyde 3-phosphate. D-Fructose 1,6-bisphosphate <=> Glycerone phosphate + D-Glyceraldehyde 3-phosphate (R01068, EC 4.1.2.13). Catalysed by fructose-bisphosphate aldolase, class II: HR38_00950, HR38_04610, HR38_04615, HR38_05525; fructose-bisphosphate aldolase, class I: HR38_23560.

Further reactions:
- N-Acetyl-L-citrulline => L-Citrulline. N-Acetyl-L-citrulline + H2O <=> Acetate + L-Citrulline (R09107, EC 3.5.1.16). Catalysed by acetylornithine deacetylase: HR38_05910, HR38_17580.
- L-Threonine => 2-Oxobutanoate. L-Threonine <=> 2-Oxobutanoate + Ammonia (R00996, EC 4.3.1.19). Catalysed by threonine dehydratase: HR38_06045, HR38_29695.
- L-Arginine => L-Ornithine + Urea. L-Arginine + H2O <=> L-Ornithine + Urea (R00551, EC 3.5.3.1). Catalysed by arginase: HR38_00690.
- O-Phospho-L-homoserine => L-Threonine. O-Phospho-L-homoserine + H2O <=> L-Threonine + Orthophosphate (R01466, EC 4.2.3.1). Catalysed by threonine synthase: HR38_09155.
- Prephenate => L-Arogenate. Oxaloacetate + L-Arogenate <=> L-Aspartate + Prephenate (R01731, EC 2.6.1.57). Catalysed by aromatic-amino-acid transaminase: HR38_06990.
- L-Arogenate => L-Phenylalanine. L-Arogenate <=> L-Phenylalanine + H2O + CO2 (R00691, EC 4.2.1.51, 4.2.1.91). Catalysed by cyclohexadienyl dehydratase: HR38_26410; chorismate mutase / prephenate dehydratase: pheA.
- D-Ribose 5-phosphate => 5-Phospho-alpha-D-ribose 1-diphosphate. ATP + D-Ribose 5-phosphate <=> AMP + 5-Phospho-alpha-D-ribose 1-diphosphate (R01049, EC 2.7.6.1). Catalysed by ribose-phosphate pyrophosphokinase: HR38_03055, HR38_21510.
- L-Aspartate 4-semialdehyde => L-2,4-Diaminobutanoate. L-Glutamate + L-Aspartate 4-semialdehyde <=> 2-Oxoglutarate + L-2,4-Diaminobutanoate (R06977, EC 2.6.1.76). Catalysed by diaminobutyrate-2-oxoglutarate transaminase: HR38_18650.
- 3-Methyl-2-oxobutanoic acid => alpha-Isopropylmalate. alpha-Isopropylmalate + CoA <=> Acetyl-CoA + 3-Methyl-2-oxobutanoic acid + H2O (R01213, EC 2.3.3.13). Catalysed by 2-isopropylmalate synthase: HR38_09585.
- alpha-Isopropylmalate => (2R,3S)-3-Isopropylmalate. (2R,3S)-3-Isopropylmalate <=> alpha-Isopropylmalate (R10170, EC 4.2.1.33). Catalysed by 3-isopropylmalate/(R)-2-methylmalate dehydratase large subunit: HR38_09575; 3-isopropylmalate/(R)-2-methylmalate dehydratase small subunit: leuD.
- (2R,3S)-3-Isopropylmalate => 4-Methyl-2-oxopentanoate. (2R,3S)-3-Isopropylmalate + NAD+ <=> 4-Methyl-2-oxopentanoate + CO2 + NADH + H+ (R10052, EC 1.1.1.85). Catalysed by 3-isopropylmalate dehydrogenase: HR38_09580.
- L-Aspartate <=> Oxaloacetate. L-Aspartate + 2-Oxoglutarate <=> Oxaloacetate + L-Glutamate (R00355, EC 2.6.1.1). Catalysed by aspartate aminotransferase: HR38_14885, HR38_16985; aspartate aminotransferase: HR38_14620.
- L-Aspartate => L-Asparagine. ATP + L-Aspartate + Ammonia <=> AMP + Diphosphate + L-Asparagine (R00483, EC 6.3.1.1). Catalysed by aspartate--ammonia ligase: HR38_05260.
- L-Aspartate => L-Asparagine. ATP + L-Aspartate + L-Glutamine + H2O <=> AMP + Diphosphate + L-Asparagine + L-Glutamate (R00578, EC 6.3.5.4). Catalysed by asparagine synthase (glutamine-hydrolysing): asnB (HR38_13110).
- L-Glutamate => L-Glutamine. ATP + L-Glutamate + Ammonia <=> ADP + Orthophosphate + L-Glutamine (R00253, EC 6.3.1.2). Catalysed by glutamine synthetase: glnA (HR38_05400).
- L-Glutamine => L-Glutamate. 2 L-Glutamate + NADP+ <=> L-Glutamine + 2-Oxoglutarate + NADPH + H+ (R00114, EC 1.4.1.13). Catalysed by glutamate synthase (NADPH) large chain: gltB (HR38_02415); glutamate synthase (NADPH) small chain: HR38_02420.
- L-Threonine <=> Glycine. L-Threonine <=> Glycine + Acetaldehyde (R00751, EC 4.1.2.48). Catalysed by threonine aldolase: HR38_14325.
- Glycine <=> L-Serine. 5,10-Methylenetetrahydrofolate + Glycine + H2O <=> Tetrahydrofolate + L-Serine (R00945, EC 2.1.2.1). Catalysed by glycine hydroxymethyltransferase: HR38_25585.
- L-Serine => Pyruvate. L-Serine <=> Pyruvate + Ammonia (R00220, EC 4.3.1.17, 4.3.1.19). Catalysed by L-serine dehydratase: HR38_18890, HR38_21940, HR38_27355; threonine dehydratase: HR38_06045, HR38_29695.
- 2-Oxoglutarate <=> L-Glutamate. L-Alanine + 2-Oxoglutarate <=> Pyruvate + L-Glutamate (R00258, EC 2.6.1.2). Catalysed by alanine-synthesizing transaminase: HR38_24535.
- (S)-1-Pyrroline-5-carboxylate => L-Proline. L-Proline + NAD+ <=> (S)-1-Pyrroline-5-carboxylate + NADH + H+ (R01248, EC 1.5.1.2). Catalysed by pyrroline-5-carboxylate reductase: HR38_11150, HR38_19375.
- O-Phospho-L-serine => L-Cysteine. O-Phospho-L-serine + Hydrogen sulfide <=> L-Cysteine + Orthophosphate (R07274, EC 2.5.1.47). Catalysed by cysteine synthase: HR38_11545, HR38_24995.
- O-Acetyl-L-serine => S-Sulfo-L-cysteine. O-Acetyl-L-serine + Thiosulfate <=> S-Sulfo-L-cysteine + Acetate (R03132, EC 2.5.1.144). Catalysed by S-sulfo-L-cysteine synthase (O-acetyl-L-serine-dependent): HR38_17055, cysM (HR38_25045).
- L-Histidinol => L-Histidine. L-Histidinol + 2 NAD+ + H2O <=> L-Histidine + 2 NADH + 2 H+ (R01158, EC 1.1.1.23). Catalysed by histidinol dehydrogenase: hisD.
- L-Leucine <=> 4-Methyl-2-oxopentanoate. L-Leucine + 2-Oxoglutarate <=> 4-Methyl-2-oxopentanoate + L-Glutamate (R01090, EC 2.6.1.42). Catalysed by branched-chain amino acid aminotransferase: HR38_06035, HR38_15035, HR38_29705.

Modules complete in this genome:
- Valine/isoleucine biosynthesis, pyruvate => valine / 2-oxobutanoate => isoleucine (M00019)
- Serine biosynthesis, glycerate-3P => serine (M00020)
- Cysteine biosynthesis, serine => cysteine (M00021)
- Shikimate pathway, phosphoenolpyruvate + erythrose-4P => chorismate (M00022)
- Tryptophan biosynthesis, chorismate => tryptophan (M00023)
- Phenylalanine biosynthesis, chorismate => phenylpyruvate => phenylalanine (M00024)
- Tyrosine biosynthesis, chorismate => HPP => tyrosine (M00025)
- Histidine biosynthesis, PRPP => histidine (M00026)
- Ornithine biosynthesis, glutamate => ornithine (M00028)
- Cysteine biosynthesis, homocysteine + serine => cysteine (M00338)
- Citrate cycle, first carbon oxidation, oxaloacetate => 2-oxoglutarate (M00010)
- Glycolysis, core module involving three-carbon compounds (M00002)
- PRPP biosynthesis, ribose-5P => PRPP (M00005)
- Pentose phosphate pathway, non-oxidative phase, fructose-6P => ribose-5P (M00007)
- Proline biosynthesis, glutamate => proline (M00015)
- Lysine biosynthesis, succinyl-DAP pathway, aspartate => lysine (M00016)
- Methionine biosynthesis, aspartate => homoserine => methionine (M00017)
- Threonine biosynthesis, aspartate => homoserine => threonine (M00018)
- Isoleucine biosynthesis, threonine => 2-oxobutanoate => isoleucine (M00570)
- Leucine biosynthesis, 2-oxoisovalerate => 2-oxoisocaproate (M00432)
- Arginine biosynthesis, ornithine => arginine (M00844)
